bin94.mdl (vicru93/Community-scale-metabolic-modelling-in-AD): Terpenoid backbone biosynthesis
Organism: an organism or community that the file does not name
7 reactions and 2 genes.
The model file names no subsystems; reactions are grouped by the subsystem or pathway that their identifiers have in BiGG, VMH, KEGG or MetaCyc, so a group may be only a fragment of its pathway.

reaction | equation | compartment | EC | gene rule | PMID
rxn01501_c0: (R)-Mevalonate:NADP+ oxidoreductase (CoA acylating) | 2 NADPH + 2 H+ + HMG-CoA => 2 NADP + CoA + Mevalonic acid | cytosol | 1.1.1.34 | bin94.fa_assembly.RAST.CDS.244_mRNA and bin94.fa_assembly.RAST.CDS.244 | -
rxn40324_c0 | ATP + 5-phosphomevalonate => Isopentenyl phosphate + ADP + Phosphate + CO2 | cytosol | 4.1.1.99 | - | -
rxn20839_c0: isopentenyl phosphate kinase | ATP + H+ + Isopentenyl phosphate => ADP + Isopentenyldiphosphate | cytosol | 2.7.4.-, 2.7.4.26 | - | -
rxn01486_c0: trans,trans-Farnesyl-diphosphate:isopentenyl-diphosphate farnesyltranstransferase | Isopentenyldiphosphate + Farnesyldiphosphate => Geranylgeranyl diphosphate + PPi + H+ | cytosol | 2.5.1.29 | - | -
rxn00830_c0: Isopentenyl-diphosphate delta3-delta2-isomerase | Isopentenyldiphosphate => DMAPP | cytosol | 5.3.3.2 | - | -
rxn01213_c0: Dimethylallyl-diphosphate:isopentenyl-diphosphate | Isopentenyldiphosphate + DMAPP => Geranyldiphosphate + PPi + H+ | cytosol | 2.5.1.1 | - | -
rxn01466_c0: Geranyl-diphosphate:isopentenyl-diphosphate geranyltrans-transferase | Isopentenyldiphosphate + Geranyldiphosphate => PPi + H+ + Farnesyldiphosphate | cytosol | 2.5.1.10 | - | -

Genes: bin94.fa_assembly.RAST.CDS.244_mRNA, bin94.fa_assembly.RAST.CDS.244